genericHuman2 (SysBioChalmers/LiverCellMetabolismSimulation): Protein degradation
Organism: Homo sapiens
36 reactions and 20 genes.

reaction | equation | compartment | EC | gene rule | PMID
HMR_5258 | albumin + 304 ATP + 304 H2O -> 304 ADP + 63 alanine + 27 arginine + 17 asparagine + 36 aspartate + 35 cysteine + 62 glutamate + 20 glutamine + 13 glycine + 16 histidine + 9 isoleucine + 64 leucine + 60 lysine + 7 methionine + 35 phenylalanine + 304 Pi + 24 proline + 28 serine + 29 threonine + 2 tryptophan + 19 tyrosine + 43 valine | cytosol | - | - | -
HMR_5259 | albumin + 304 ATP + 304 H2O -> 304 ADP + 63 alanine + 27 arginine + 17 asparagine + 36 aspartate + 35 cysteine + 62 glutamate + 20 glutamine + 13 glycine + 16 histidine + 9 isoleucine + 64 leucine + 60 lysine + 7 methionine + 35 phenylalanine + 304 Pi + 24 proline + 28 serine + 29 threonine + 2 tryptophan + 19 tyrosine + 43 valine | compartment l | - | CTSA or CTSG or LGMN or CTSZ or CTSH or CTSC or CTSD or NAPSA or CTSL or CTSV or CTSK or CTSS or CTSB or TPP1 or CTSW or CTSF or CTSE or CTSO | -
HMR_5260 | antichymotrypsin + 211 ATP + 211 H2O -> 211 ADP + 34 alanine + 16 arginine + 19 asparagine + 25 aspartate + 3 cysteine + 29 glutamate + 17 glutamine + 16 glycine + 9 histidine + 20 isoleucine + 59 leucine + 26 lysine + 14 methionine + 25 phenylalanine + 211 Pi + 16 proline + 30 serine + 29 threonine + 3 tryptophan + 9 tyrosine + 24 valine | cytosol | - | - | -
HMR_5261 | antichymotrypsin + 211 ATP + 211 H2O -> 211 ADP + 34 alanine + 16 arginine + 19 asparagine + 25 aspartate + 3 cysteine + 29 glutamate + 17 glutamine + 16 glycine + 9 histidine + 20 isoleucine + 59 leucine + 26 lysine + 14 methionine + 25 phenylalanine + 211 Pi + 16 proline + 30 serine + 29 threonine + 3 tryptophan + 9 tyrosine + 24 valine | compartment l | - | CTSA or CTSG or LGMN or CTSZ or CTSH or CTSC or CTSD or NAPSA or CTSL or CTSV or CTSK or CTSS or CTSB or TPP1 or CTSW or CTSF or CTSE or CTSO | - Closed in the default model.
HMR_5262 | antitrypsin + 209 ATP + 209 H2O -> 209 ADP + 26 alanine + 7 arginine + 19 asparagine + 24 aspartate + 3 cysteine + 32 glutamate + 18 glutamine + 24 glycine + 13 histidine + 20 isoleucine + 51 leucine + 34 lysine + 10 methionine + 27 phenylalanine + 209 Pi + 19 proline + 25 serine + 30 threonine + 3 tryptophan + 6 tyrosine + 27 valine | cytosol | - | - | -
HMR_5263 | antitrypsin + 209 ATP + 209 H2O -> 209 ADP + 26 alanine + 7 arginine + 19 asparagine + 24 aspartate + 3 cysteine + 32 glutamate + 18 glutamine + 24 glycine + 13 histidine + 20 isoleucine + 51 leucine + 34 lysine + 10 methionine + 27 phenylalanine + 209 Pi + 19 proline + 25 serine + 30 threonine + 3 tryptophan + 6 tyrosine + 27 valine | compartment l | - | CTSA or CTSG or LGMN or CTSZ or CTSH or CTSC or CTSD or NAPSA or CTSL or CTSV or CTSK or CTSS or CTSB or TPP1 or CTSW or CTSF or CTSE or CTSO | - Closed in the default model.
HMR_5264 | apoB100 + 2280 ATP + 2280 H2O -> 2280 ADP + 275 alanine + 150 arginine + 247 asparagine + 233 aspartate + 25 cysteine + 298 glutamate + 230 glutamine + 207 glycine + 115 histidine + 285 isoleucine + 533 leucine + 357 lysine + 79 methionine + 224 phenylalanine + 2280 Pi + 171 proline + 392 serine + 300 threonine + 37 tryptophan + 151 tyrosine + 252 valine | cytosol | - | - | -
HMR_5265 | apoB100 + 2280 ATP + 2280 H2O -> 2280 ADP + 275 alanine + 150 arginine + 247 asparagine + 233 aspartate + 25 cysteine + 298 glutamate + 230 glutamine + 207 glycine + 115 histidine + 285 isoleucine + 533 leucine + 357 lysine + 79 methionine + 224 phenylalanine + 2280 Pi + 171 proline + 392 serine + 300 threonine + 37 tryptophan + 151 tyrosine + 252 valine | compartment l | - | CTSA or CTSG or LGMN or CTSZ or CTSH or CTSC or CTSD or NAPSA or CTSL or CTSV or CTSK or CTSS or CTSB or TPP1 or CTSW or CTSF or CTSE or CTSO | - Closed in the default model.
HMR_5266 | apo-[ACP] + 62 ATP + 62 H2O -> 62 ADP + 11 alanine + 9 arginine + asparagine + 8 aspartate + 2 cysteine + 5 glutamate + 7 glutamine + 6 glycine + histidine + 4 isoleucine + 20 leucine + 4 lysine + 5 methionine + 3 phenylalanine + 62 Pi + 9 proline + 8 serine + 6 threonine + 4 tyrosine + 11 valine | cytosol | - | - | -
HMR_5267 | 43 ATP + 43 H2O + mitoApo-[ACP] -> 43 ADP + 3 alanine + arginine + asparagine + 13 aspartate + cysteine + 9 glutamate + 3 glutamine + 3 glycine + histidine + 8 isoleucine + 10 leucine + 7 lysine + 5 methionine + 3 phenylalanine + 43 Pi + 5 proline + 3 serine + threonine + 4 tyrosine + 6 valine | mitochondrion | - | - | -
HMR_5268 | apoC1 + 41 ATP + 41 H2O -> 41 ADP + 5 alanine + 4 arginine + asparagine + 4 aspartate + 8 glutamate + 3 glutamine + 3 glycine + 4 isoleucine + 12 leucine + 9 lysine + 2 methionine + 4 phenylalanine + 41 Pi + 4 proline + 9 serine + 3 threonine + tryptophan + 7 valine | cytosol | - | - | -
HMR_5269 | apoC2 + 50 ATP + 50 H2O -> 50 ADP + 7 alanine + 2 arginine + asparagine + 4 aspartate + 8 glutamate + 8 glutamine + 5 glycine + isoleucine + 15 leucine + 6 lysine + 3 methionine + 4 phenylalanine + 50 Pi + 5 proline + 9 serine + 10 threonine + tryptophan + 5 tyrosine + 7 valine | cytosol | - | - | -
HMR_5270 | apoC3 + 49 ATP + 49 H2O -> 49 ADP + 15 alanine + 4 arginine + 7 aspartate + 5 glutamate + 6 glutamine + 3 glycine + histidine + 11 leucine + 6 lysine + 3 methionine + 4 phenylalanine + 49 Pi + 3 proline + 12 serine + 5 threonine + 3 tryptophan + 2 tyrosine + 9 valine | cytosol | - | - | -
HMR_5271 | 1337 ATP + fibrinogen + 1337 H2O -> 1337 ADP + 134 alanine + 134 arginine + 138 asparagine + 176 aspartate + 48 cysteine + 186 glutamate + 110 glutamine + 262 glycine + 62 histidine + 104 isoleucine + 166 leucine + 154 lysine + 48 methionine + 98 phenylalanine + 1337 Pi + 114 proline + 278 serine + 182 threonine + 60 tryptophan + 98 tyrosine + 122 valine | cytosol | - | - | -
HMR_5272 | 1337 ATP + fibrinogen + 1337 H2O -> 1337 ADP + 134 alanine + 134 arginine + 138 asparagine + 176 aspartate + 48 cysteine + 186 glutamate + 110 glutamine + 262 glycine + 62 histidine + 104 isoleucine + 166 leucine + 154 lysine + 48 methionine + 98 phenylalanine + 1337 Pi + 114 proline + 278 serine + 182 threonine + 60 tryptophan + 98 tyrosine + 122 valine | compartment l | - | CTSA or CTSG or LGMN or CTSZ or CTSH or CTSC or CTSD or NAPSA or CTSL or CTSV or CTSK or CTSS or CTSB or TPP1 or CTSW or CTSF or CTSE or CTSO | - Closed in the default model.
HMR_5273 | 203 ATP + 203 H2O + haptoglobin -> 203 ADP + 30 alanine + 9 arginine + 21 asparagine + 25 aspartate + 12 cysteine + 25 glutamate + 17 glutamine + 31 glycine + 13 histidine + 18 isoleucine + 31 leucine + 35 lysine + 5 methionine + 8 phenylalanine + 203 Pi + 21 proline + 18 serine + 22 threonine + 8 tryptophan + 21 tyrosine + 36 valine | cytosol | - | - | -
HMR_5274 | 203 ATP + 203 H2O + haptoglobin -> 203 ADP + 30 alanine + 9 arginine + 21 asparagine + 25 aspartate + 12 cysteine + 25 glutamate + 17 glutamine + 31 glycine + 13 histidine + 18 isoleucine + 31 leucine + 35 lysine + 5 methionine + 8 phenylalanine + 203 Pi + 21 proline + 18 serine + 22 threonine + 8 tryptophan + 21 tyrosine + 36 valine | compartment l | - | CTSA or CTSG or LGMN or CTSZ or CTSH or CTSC or CTSD or NAPSA or CTSL or CTSV or CTSK or CTSS or CTSB or TPP1 or CTSW or CTSF or CTSE or CTSO | - Closed in the default model.
HMR_5275 | 405 ATP + 405 H2O + plasminogen -> 405 ADP + 37 alanine + 42 arginine + 40 asparagine + 36 aspartate + 48 cysteine + 56 glutamate + 31 glutamine + 62 glycine + 24 histidine + 22 isoleucine + 48 leucine + 49 lysine + 11 methionine + 21 phenylalanine + 405 Pi + 69 proline + 56 serine + 61 threonine + 19 tryptophan + 30 tyrosine + 48 valine | cytosol | - | - | -
HMR_5276 | 405 ATP + 405 H2O + plasminogen -> 405 ADP + 37 alanine + 42 arginine + 40 asparagine + 36 aspartate + 48 cysteine + 56 glutamate + 31 glutamine + 62 glycine + 24 histidine + 22 isoleucine + 48 leucine + 49 lysine + 11 methionine + 21 phenylalanine + 405 Pi + 69 proline + 56 serine + 61 threonine + 19 tryptophan + 30 tyrosine + 48 valine | compartment l | - | CTSA or CTSG or LGMN or CTSZ or CTSH or CTSC or CTSD or NAPSA or CTSL or CTSV or CTSK or CTSS or CTSB or TPP1 or CTSW or CTSF or CTSE or CTSO | - Closed in the default model.
HMR_5277 | 311 ATP + 311 H2O + prothrombin -> 311 ADP + 42 alanine + 44 arginine + 25 asparagine + 35 aspartate + 26 cysteine + 51 glutamate + 26 glutamine + 49 glycine + 13 histidine + 22 isoleucine + 51 leucine + 29 lysine + 9 methionine + 21 phenylalanine + 311 Pi + 33 proline + 38 serine + 36 threonine + 14 tryptophan + 21 tyrosine + 37 valine | cytosol | - | - | -
HMR_5278 | 311 ATP + 311 H2O + prothrombin -> 311 ADP + 42 alanine + 44 arginine + 25 asparagine + 35 aspartate + 26 cysteine + 51 glutamate + 26 glutamine + 49 glycine + 13 histidine + 22 isoleucine + 51 leucine + 29 lysine + 9 methionine + 21 phenylalanine + 311 Pi + 33 proline + 38 serine + 36 threonine + 14 tryptophan + 21 tyrosine + 37 valine | compartment l | - | CTSA or CTSG or LGMN or CTSZ or CTSH or CTSC or CTSD or NAPSA or CTSL or CTSV or CTSK or CTSS or CTSB or TPP1 or CTSW or CTSF or CTSE or CTSO | - Closed in the default model.
HMR_5279 | m00186c + 349 ATP + 349 H2O -> 349 ADP + 61 alanine + 27 arginine + 34 asparagine + 45 aspartate + 40 cysteine + 42 glutamate + 17 glutamine + 52 glycine + 19 histidine + 15 isoleucine + 65 leucine + 58 lysine + 10 methionine + 28 phenylalanine + 349 Pi + 32 proline + 41 serine + 30 threonine + 8 tryptophan + 26 tyrosine + 48 valine | cytosol | - | - | -
HMR_5280 | m00186l + 349 ATP + 349 H2O -> 349 ADP + 61 alanine + 27 arginine + 34 asparagine + 45 aspartate + 40 cysteine + 42 glutamate + 17 glutamine + 52 glycine + 19 histidine + 15 isoleucine + 65 leucine + 58 lysine + 10 methionine + 28 phenylalanine + 349 Pi + 32 proline + 41 serine + 30 threonine + 8 tryptophan + 26 tyrosine + 48 valine | compartment l | - | CTSA or CTSG or LGMN or CTSZ or CTSH or CTSC or CTSD or NAPSA or CTSL or CTSV or CTSK or CTSS or CTSB or TPP1 or CTSW or CTSF or CTSE or CTSO | - Closed in the default model.
HMR_5281 | apoE + 158 ATP + 158 H2O -> 158 ADP + 39 alanine + 34 arginine + asparagine + 11 aspartate + 2 cysteine + 40 glutamate + 32 glutamine + 18 glycine + 2 histidine + 2 isoleucine + 41 leucine + 13 lysine + 8 methionine + 4 phenylalanine + 158 Pi + 8 proline + 14 serine + 12 threonine + 8 tryptophan + 4 tyrosine + 24 valine | cytosol | - | - | -
HMR_5282 | apoE + 158 ATP + 158 H2O -> 158 ADP + 39 alanine + 34 arginine + asparagine + 11 aspartate + 2 cysteine + 40 glutamate + 32 glutamine + 18 glycine + 2 histidine + 2 isoleucine + 41 leucine + 13 lysine + 8 methionine + 4 phenylalanine + 158 Pi + 8 proline + 14 serine + 12 threonine + 8 tryptophan + 4 tyrosine + 24 valine | compartment l | - | CTSA or CTSG or LGMN or CTSZ or CTSH or CTSC or CTSD or NAPSA or CTSL or CTSV or CTSK or CTSS or CTSB or TPP1 or CTSW or CTSF or CTSE or CTSO | -
HMR_5283 | apoA1 + 133 ATP + 133 H2O -> 133 ADP + 23 alanine + 17 arginine + 5 asparagine + 16 aspartate + 30 glutamate + 19 glutamine + 11 glycine + 6 histidine + 41 leucine + 22 lysine + 4 methionine + 8 phenylalanine + 133 Pi + 10 proline + 16 serine + 12 threonine + 5 tryptophan + 7 tyrosine + 15 valine | cytosol | - | - | -
HMR_5284 | apoA1 + 133 ATP + 133 H2O -> 133 ADP + 23 alanine + 17 arginine + 5 asparagine + 16 aspartate + 30 glutamate + 19 glutamine + 11 glycine + 6 histidine + 41 leucine + 22 lysine + 4 methionine + 8 phenylalanine + 133 Pi + 10 proline + 16 serine + 12 threonine + 5 tryptophan + 7 tyrosine + 15 valine | compartment l | - | CTSA or CTSG or LGMN or CTSZ or CTSH or CTSC or CTSD or NAPSA or CTSL or CTSV or CTSK or CTSS or CTSB or TPP1 or CTSW or CTSF or CTSE or CTSO | -
HMR_5285 | 142 ATP + 142 H2O + STAR -> 142 ADP + 21 alanine + 20 arginine + 11 asparagine + 10 aspartate + 5 cysteine + 22 glutamate + 17 glutamine + 21 glycine + 6 histidine + 10 isoleucine + 31 leucine + 19 lysine + 12 methionine + 6 phenylalanine + 142 Pi + 12 proline + 20 serine + 12 threonine + 5 tryptophan + 4 tyrosine + 21 valine | compartment l | - | CTSA or CTSG or LGMN or CTSZ or CTSH or CTSC or CTSD or NAPSA or CTSL or CTSV or CTSK or CTSS or CTSB or TPP1 or CTSW or CTSF or CTSE or CTSO | -
HMR_5286 | 96 ATP + GM2A + 96 H2O -> 96 ADP + 10 alanine + 4 arginine + 3 asparagine + 9 aspartate + 8 cysteine + 11 glutamate + 4 glutamine + 13 glycine + 3 histidine + 12 isoleucine + 28 leucine + 11 lysine + 4 methionine + 5 phenylalanine + 96 Pi + 19 proline + 20 serine + 10 threonine + 3 tryptophan + 4 tyrosine + 12 valine | compartment l | - | CTSA or CTSG or LGMN or CTSZ or CTSH or CTSC or CTSD or NAPSA or CTSL or CTSV or CTSK or CTSS or CTSB or TPP1 or CTSW or CTSF or CTSE or CTSO | -
HMR_5287 | apocytochrome-C + 162 ATP + 162 H2O -> 162 ADP + 38 alanine + 23 arginine + 5 asparagine + 14 aspartate + 6 cysteine + 15 glutamate + 7 glutamine + 28 glycine + 10 histidine + 6 isoleucine + 37 leucine + 14 lysine + 14 methionine + 10 phenylalanine + 162 Pi + 26 proline + 25 serine + 10 threonine + 3 tryptophan + 14 tyrosine + 20 valine | compartment l | - | CTSA or CTSG or LGMN or CTSZ or CTSH or CTSC or CTSD or NAPSA or CTSL or CTSV or CTSK or CTSS or CTSB or TPP1 or CTSW or CTSF or CTSE or CTSO | -
HMR_5288 | 175 ATP + glycogenin + 175 H2O -> 175 ADP + 22 alanine + 12 arginine + 12 asparagine + 26 aspartate + 6 cysteine + 15 glutamate + 14 glutamine + 18 glycine + 9 histidine + 12 isoleucine + 39 leucine + 18 lysine + 8 methionine + 20 phenylalanine + 175 Pi + 15 proline + 31 serine + 25 threonine + 7 tryptophan + 13 tyrosine + 28 valine | cytosol | 4.2.1.134 | HACD1 or HACD2 | -
HMR_5289 | 234 ATP + 234 H2O + PPARA -> 234 ADP + 31 alanine + 19 arginine + 19 asparagine + 27 aspartate + 19 cysteine + 34 glutamate + 16 glutamine + 28 glycine + 13 histidine + 29 isoleucine + 47 leucine + 33 lysine + 15 methionine + 22 phenylalanine + 234 Pi + 20 proline + 37 serine + 18 threonine + 14 tyrosine + 27 valine | compartment l | - | CTSA or CTSG or LGMN or CTSZ or CTSH or CTSC or CTSD or NAPSA or CTSL or CTSV or CTSK or CTSS or CTSB or TPP1 or CTSW or CTSF or CTSE or CTSO | - Closed in the default model.
HMR_5290 | apoB48 + 2281 ATP + 2281 H2O -> 2281 ADP + 276 alanine + 150 arginine + 245 asparagine + 234 aspartate + 24 cysteine + 297 glutamate + 231 glutamine + 207 glycine + 114 histidine + 287 isoleucine + 536 leucine + 356 lysine + 79 methionine + 224 phenylalanine + 2281 Pi + 171 proline + 393 serine + 299 threonine + 37 tryptophan + 153 tyrosine + 250 valine | compartment l | - | CTSA or CTSG or LGMN or CTSZ or CTSH or CTSC or CTSD or NAPSA or CTSL or CTSV or CTSK or CTSS or CTSB or TPP1 or CTSW or CTSF or CTSE or CTSO | - Closed in the default model.
HMR_5291 | 237 ATP + 237 H2O + LPL -> 237 ADP + 34 alanine + 22 arginine + 20 asparagine + 22 aspartate + 10 cysteine + 31 glutamate + 13 glutamine + 32 glycine + 16 histidine + 25 isoleucine + 38 leucine + 35 lysine + 7 methionine + 21 phenylalanine + 237 Pi + 20 proline + 43 serine + 25 threonine + 9 tryptophan + 17 tyrosine + 35 valine | compartment l | - | - | -
HMR_9817 | 52 ATP + 52 H2O + thioredoxin -> 52 ADP + 8 alanine + 3 asparagine + 7 aspartate + 5 cysteine + 10 glutamate + 5 glutamine + 5 glycine + histidine + 4 isoleucine + 6 leucine + 12 lysine + 3 methionine + 9 phenylalanine + 52 Pi + 3 proline + 7 serine + 4 threonine + tryptophan + tyrosine + 11 valine | cytosol | - | - | -
HMR_9818 | 83 ATP + 83 H2O + mitothioredoxin -> 83 ADP + 11 alanine + 9 arginine + 4 asparagine + 12 aspartate + 3 cysteine + 6 glutamate + 10 glutamine + 10 glycine + 3 histidine + 9 isoleucine + 15 leucine + 11 lysine + 4 methionine + 6 phenylalanine + 83 Pi + 12 proline + 8 serine + 12 threonine + 2 tryptophan + 2 tyrosine + 17 valine | cytosol | - | - | -

Genes: CTSA, CTSG, LGMN, CTSZ, CTSH, CTSC, CTSD, NAPSA, CTSL, CTSV, CTSK, CTSS, CTSB, TPP1, CTSW, CTSF, CTSE, CTSO, HACD1, HACD2